Transport reactions in Homo sapiens (part 7 of 21)
Subsystem of blankName (saracardoso/Metabolic_Models), a genome-scale metabolic model of Homo sapiens. It holds 4034 reactions and 586 genes.

964. MAR05820
   cysteine [cytosol] + isoleucine [extracellular] + Na+ [extracellular] -> cysteine [extracellular] + isoleucine [cytosol] + Na+ [cytosol]
   Genes: SLC7A6
   Evidence: PMID 14770309, 14770310

965. MAR05869
   cysteine [extracellular] + Na+ [extracellular] + ornithine [cytosol] -> cysteine [cytosol] + Na+ [cytosol] + ornithine [extracellular]
   Genes: SLC7A6
   Evidence: PMID 14770309, 14770310

966. MAR05915
   cysteine [cytosol] + lysine [extracellular] -> cysteine [extracellular] + lysine [cytosol]
   Genes: SLC7A9 and SLC7A6 and SLC3A1
   Evidence: PMID 14770309, 14770310

967. MAR05870
   cysteine [extracellular] + histidine [cytosol] + Na+ [extracellular] -> cysteine [cytosol] + histidine [extracellular] + Na+ [cytosol]
   Genes: SLC7A6
   Evidence: PMID 14770309, 14770310

968. MAR05947
   cysteine [cytosol] + ornithine [extracellular] -> cysteine [extracellular] + ornithine [cytosol]
   Genes: SLC7A9 and SLC7A6 and SLC3A1
   Evidence: PMID 14770309, 14770310

969. MAR06377
   cysteine [extracellular] + Na+ [extracellular] -> cysteine [cytosol] + Na+ [cytosol]
   Genes: SLC6A15 or SLC1A5 or SLC1A4 or SLC38A4 or SLC6A19 or SLC6A14
   Evidence: PMID 12845534, 10823827, 11452978, 15632147 Closed in the default model.

970. MAR05963
   cysteine [cytosol] + histidine [extracellular] -> cysteine [extracellular] + histidine [cytosol]
   Genes: SLC7A9 and SLC7A6 and SLC3A1
   Evidence: PMID 14770309, 14770310

971. MAR09599
   chloride [extracellular] + cysteine [extracellular] + 2 Na+ [extracellular] -> chloride [cytosol] + cysteine [cytosol] + 2 Na+ [cytosol]
   Genes: SLC6A9 or SLC6A14 Closed in the default model.

972. MAR05121
   cysteine [cytosol] -> cysteine [mitochondria]
   Evidence: PMID 911815, 12930836, 16288981

973. Transport of L-Cysteine with Symport of Sodium And Antiport of Proton by Snat5 Transporter (MAR06887)
   cysteine [extracellular] + H+ [cytosol] + Na+ [extracellular] <-> cysteine [cytosol] + H+ [extracellular] + Na+ [cytosol]
   Genes: SLC38A5
   Evidence: PMID 12845534, 4652039, 18195088

974. Cysteine Transport by B0At3 (MAR09876)
   chloride [extracellular] + cysteine [extracellular] + Na+ [extracellular] -> chloride [cytosol] + cysteine [cytosol] + Na+ [cytosol]
   Genes: CLTRN and SLC6A18 Closed in the default model.

975. MAR05070
   histidine [cytosol] -> histidine [extracellular]
   Genes: (SLC7A8 and SLC3A2) or SLC7A2 or SLC7A5 or SLC36A1 or SLC7A1 or SLC43A1 or SLC7A7 or SLC7A3 or SLC43A2
   Evidence: PMID 14770310, 11004451, 15465786, 16082501, 17466261, 7718542, 10049700, 10072483, 10391915, 10574970, 11311135, 11389679, 11557028, 11564694, 11742812, 11827462, 12117417, 12824232, 14574404, 7690540, 9751058, 9759917, 12883891, 16288981, 1904693, 4424190, 6432599, 9868191 Closed in the default model.

976. MAR05333
   histidine [extracellular] + Na+ [extracellular] -> histidine [cytosol] + Na+ [cytosol]
   Genes: SLC38A2 or SLC38A4 or SLC6A14
   Evidence: PMID 10823827, 12845534 Closed in the default model.

977. MAR05580
   histidine [cytosol] + lysine [extracellular] <-> histidine [extracellular] + lysine [cytosol]
   Genes: SLC7A6 or SLC7A5
   Evidence: PMID 14770309, 14770310

978. MAR05335
   H+ [cytosol] + histidine [extracellular] + 2 Na+ [extracellular] -> H+ [extracellular] + histidine [cytosol] + 2 Na+ [cytosol]
   Genes: SLC38A3 Closed in the default model.

979. MAR05585
   histidine [cytosol] + ornithine [extracellular] <-> histidine [extracellular] + ornithine [cytosol]
   Genes: SLC7A6 or SLC7A5
   Evidence: PMID 14770309, 14770310

980. MAR05955
   glycine [cytosol] + histidine [extracellular] -> glycine [extracellular] + histidine [cytosol]
   Genes: SLC7A9 and SLC7A6 and SLC3A1
   Evidence: PMID 14770309, 14770310

981. MAR05589
   glycine [extracellular] + Na+ [extracellular] + serine [cytosol] -> glycine [cytosol] + Na+ [cytosol] + serine [extracellular]
   Genes: SLC7A6 or SLC7A5
   Evidence: PMID 14770309, 14770310

982. MAR05632
   glycine [cytosol] + Na+ [extracellular] + serine [extracellular] -> glycine [extracellular] + Na+ [cytosol] + serine [cytosol]
   Genes: SLC7A6 or SLC7A5
   Evidence: PMID 14770309, 14770310

983. MAR05590
   glycine [extracellular] + methionine [cytosol] + Na+ [extracellular] -> glycine [cytosol] + methionine [extracellular] + Na+ [cytosol]
   Genes: SLC7A6 or SLC7A5
   Evidence: PMID 14770309, 14770310

984. MAR05647
   glycine [cytosol] + methionine [extracellular] + Na+ [extracellular] -> glycine [extracellular] + methionine [cytosol] + Na+ [cytosol]
   Genes: SLC7A6 or SLC7A5
   Evidence: PMID 14770309, 14770310

985. MAR05591
   glycine [extracellular] + Na+ [extracellular] + tryptophan [cytosol] -> glycine [cytosol] + Na+ [cytosol] + tryptophan [extracellular]
   Genes: SLC7A6 or SLC7A5
   Evidence: PMID 14770309, 14770310

986. MAR05662
   glycine [cytosol] + Na+ [extracellular] + tryptophan [extracellular] -> glycine [extracellular] + Na+ [cytosol] + tryptophan [cytosol]
   Genes: SLC7A6 or SLC7A5
   Evidence: PMID 14770309, 14770310

987. MAR05592
   glycine [extracellular] + Na+ [extracellular] + phenylalanine [cytosol] -> glycine [cytosol] + Na+ [cytosol] + phenylalanine [extracellular]
   Genes: SLC7A6 or SLC7A5
   Evidence: PMID 14770309, 14770310

988. MAR05677
   glycine [cytosol] + Na+ [extracellular] + phenylalanine [extracellular] -> glycine [extracellular] + Na+ [cytosol] + phenylalanine [cytosol]
   Genes: SLC7A6
   Evidence: PMID 14770309, 14770310

989. MAR05593
   glycine [extracellular] + Na+ [extracellular] + tyrosine [cytosol] -> glycine [cytosol] + Na+ [cytosol] + tyrosine [extracellular]
   Genes: SLC7A6 or SLC7A5
   Evidence: PMID 14770309, 14770310

990. MAR05692
   glycine [cytosol] + Na+ [extracellular] + tyrosine [extracellular] -> glycine [extracellular] + Na+ [cytosol] + tyrosine [cytosol]
   Genes: SLC7A6
   Evidence: PMID 14770309, 14770310

991. MAR05595
   glycine [extracellular] + leucine [cytosol] + Na+ [extracellular] -> glycine [cytosol] + leucine [extracellular] + Na+ [cytosol]
   Genes: SLC7A6 or SLC7A5
   Evidence: PMID 14770309, 14770310

992. MAR05722
   glycine [cytosol] + leucine [extracellular] + Na+ [extracellular] -> glycine [extracellular] + leucine [cytosol] + Na+ [cytosol]
   Genes: SLC7A6
   Evidence: PMID 14770309, 14770310

993. MAR05596
   glycine [extracellular] + Na+ [extracellular] + proline [cytosol] -> glycine [cytosol] + Na+ [cytosol] + proline [extracellular]
   Genes: SLC7A6 or SLC7A5
   Evidence: PMID 14770309, 14770310

994. MAR05737
   glycine [cytosol] + Na+ [extracellular] + proline [extracellular] -> glycine [extracellular] + Na+ [cytosol] + proline [cytosol]
   Genes: SLC7A6
   Evidence: PMID 14770309, 14770310

995. MAR05598
   glycine [extracellular] + Na+ [extracellular] + valine [cytosol] -> glycine [cytosol] + Na+ [cytosol] + valine [extracellular]
   Genes: SLC7A6 or SLC7A5
   Evidence: PMID 14770309, 14770310

996. MAR05767
   glycine [cytosol] + Na+ [extracellular] + valine [extracellular] -> glycine [extracellular] + Na+ [cytosol] + valine [cytosol]
   Genes: SLC7A6
   Evidence: PMID 14770309, 14770310

997. MAR05599
   glycine [extracellular] + Na+ [extracellular] + threonine [cytosol] -> glycine [cytosol] + Na+ [cytosol] + threonine [extracellular]
   Genes: SLC7A6 or SLC7A5
   Evidence: PMID 14770309, 14770310

998. MAR05782
   glycine [cytosol] + Na+ [extracellular] + threonine [extracellular] -> glycine [extracellular] + Na+ [cytosol] + threonine [cytosol]
   Genes: SLC7A6
   Evidence: PMID 14770309, 14770310

999. MAR05600
   glycine [extracellular] + homoserine [cytosol] + Na+ [extracellular] -> glycine [cytosol] + homoserine [extracellular] + Na+ [cytosol]
   Genes: SLC7A6 or SLC7A5
   Evidence: PMID 14770309, 14770310

1000. MAR05797
   glycine [cytosol] + homoserine [extracellular] + Na+ [extracellular] -> glycine [extracellular] + homoserine [cytosol] + Na+ [cytosol]
   Genes: SLC7A6
   Evidence: PMID 14770309, 14770310

1001. MAR05601
   glycine [extracellular] + isoleucine [cytosol] + Na+ [extracellular] -> glycine [cytosol] + isoleucine [extracellular] + Na+ [cytosol]
   Genes: SLC7A6 or SLC7A5
   Evidence: PMID 14770309, 14770310

1002. MAR05812
   glycine [cytosol] + isoleucine [extracellular] + Na+ [extracellular] -> glycine [extracellular] + isoleucine [cytosol] + Na+ [cytosol]
   Genes: SLC7A6
   Evidence: PMID 14770309, 14770310

1003. MAR05827
   glycine [extracellular] + lysine [cytosol] + Na+ [extracellular] -> glycine [cytosol] + lysine [extracellular] + Na+ [cytosol]
   Genes: SLC7A6
   Evidence: PMID 14770309, 14770310

1004. MAR05907
   glycine [cytosol] + lysine [extracellular] -> glycine [extracellular] + lysine [cytosol]
   Genes: SLC7A9 and SLC7A6 and SLC3A1
   Evidence: PMID 14770309, 14770310

1005. MAR05829
   glycine [extracellular] + Na+ [extracellular] + ornithine [cytosol] -> glycine [cytosol] + Na+ [cytosol] + ornithine [extracellular]
   Genes: SLC7A6
   Evidence: PMID 14770309, 14770310

1006. MAR05939
   glycine [cytosol] + ornithine [extracellular] -> glycine [extracellular] + ornithine [cytosol]
   Genes: SLC7A9 and SLC7A6 and SLC3A1
   Evidence: PMID 14770309, 14770310

1007. MAR05830
   glycine [extracellular] + histidine [cytosol] + Na+ [extracellular] -> glycine [cytosol] + histidine [extracellular] + Na+ [cytosol]
   Genes: SLC7A6
   Evidence: PMID 14770309, 14770310

1008. MAR07737
   ATP [cytosol] + 3 glycine [cytosol] + H2O [cytosol] -> ADP [cytosol] + 3 glycine [extracellular] + H+ [cytosol] + Pi [cytosol]
   Genes: SLC32A1 Closed in the default model.

1009. MAR06371
   glycine [extracellular] + H+ [extracellular] -> glycine [cytosol] + H+ [cytosol]
   Genes: SLC36A1 or SLC36A4 or SLC36A3 or SLC36A2
   Evidence: PMID 12748860 Closed in the default model.

1010. MAR05124
   glycine [cytosol] <-> glycine [mitochondria]
   Genes: SLC25A38
   Evidence: PMID 27476175

1011. MAR03848
   glycine [cytosol] <-> glycine [peroxisome]

1012. Transport of Glycine   via Proton Symport, Reversible, Lysosomal (MAR01386), EC 2.7.1.31
   glycine [lysosome] + H+ [lysosome] <-> glycine [cytosol] + H+ [cytosol]
   Genes: SLC36A1
   Evidence: PMID 11390972, 11959859

1013. Secretion of Glycine  via Secretory Vesicle (ATP Driven) (MAR01396)
   ATP [cytosol] + glycine [cytosol] + H2O [cytosol] -> ADP [cytosol] + glycine [extracellular] + H+ [cytosol] + Pi [cytosol]
   Genes: SLC32A1
   Evidence: PMID 12750892, 15383652 Closed in the default model.

1014. MAR07644
   D-alanine [cytosol] + glycine [extracellular] -> D-alanine [extracellular] + glycine [cytosol]
   Genes: SLC7A10 and SLC3A2 Closed in the default model.

1015. MAR07645
   D-alanine [extracellular] + H+ [extracellular] -> D-alanine [cytosol] + H+ [cytosol]
   Genes: SLC36A1

1016. MAR07643
   D-alanine [cytosol] + glutamine [extracellular] -> D-alanine [extracellular] + glutamine [cytosol]
   Genes: SLC7A10 and SLC3A2 Closed in the default model.

1017. MAR09190
   D-alanine [extracellular] -> D-alanine [cytosol]
   Genes: SLC7A10 and SLC3A2 Closed in the default model.

1018. MAR07646
   D-alanine [cytosol] -> D-alanine [peroxisome]
   Genes: SLC36A1

1019. MAR05724
   glutamine [cytosol] + leucine [extracellular] + Na+ [extracellular] -> glutamine [extracellular] + leucine [cytosol] + Na+ [cytosol]
   Genes: SLC7A6
   Evidence: PMID 14770309, 14770310

1020. MAR05625
   glutamine [extracellular] + leucine [cytosol] + Na+ [extracellular] -> glutamine [cytosol] + leucine [extracellular] + Na+ [cytosol]
   Genes: SLC7A6 or SLC7A5
   Evidence: PMID 14770309, 14770310

1021. MAR05739
   glutamine [cytosol] + Na+ [extracellular] + proline [extracellular] -> glutamine [extracellular] + Na+ [cytosol] + proline [cytosol]
   Genes: SLC7A6
   Evidence: PMID 14770309, 14770310

1022. MAR05626
   glutamine [extracellular] + Na+ [extracellular] + proline [cytosol] -> glutamine [cytosol] + Na+ [cytosol] + proline [extracellular]
   Genes: SLC7A6 or SLC7A5
   Evidence: PMID 14770309, 14770310

1023. MAR05769
   glutamine [cytosol] + Na+ [extracellular] + valine [extracellular] -> glutamine [extracellular] + Na+ [cytosol] + valine [cytosol]
   Genes: SLC7A6
   Evidence: PMID 14770309, 14770310

1024. MAR05628
   glutamine [extracellular] + Na+ [extracellular] + valine [cytosol] -> glutamine [cytosol] + Na+ [cytosol] + valine [extracellular]
   Genes: SLC7A6 or SLC7A5
   Evidence: PMID 14770309, 14770310

1025. MAR05784
   glutamine [cytosol] + Na+ [extracellular] + threonine [extracellular] -> glutamine [extracellular] + Na+ [cytosol] + threonine [cytosol]
   Genes: SLC7A6 or SLC1A5
   Evidence: PMID 14770309, 14770310

1026. MAR05629
   glutamine [extracellular] + Na+ [extracellular] + threonine [cytosol] -> glutamine [cytosol] + Na+ [cytosol] + threonine [extracellular]
   Genes: SLC7A6 or SLC1A5
   Evidence: PMID 14770309, 14770310

1027. MAR05799
   glutamine [cytosol] + homoserine [extracellular] + Na+ [extracellular] -> glutamine [extracellular] + homoserine [cytosol] + Na+ [cytosol]
   Genes: SLC7A6
   Evidence: PMID 14770309, 14770310

1028. MAR05630
   glutamine [extracellular] + homoserine [cytosol] + Na+ [extracellular] -> glutamine [cytosol] + homoserine [extracellular] + Na+ [cytosol]
   Genes: SLC7A6 or SLC7A5
   Evidence: PMID 14770309, 14770310

1029. MAR05814
   glutamine [cytosol] + isoleucine [extracellular] + Na+ [extracellular] -> glutamine [extracellular] + isoleucine [cytosol] + Na+ [cytosol]
   Genes: SLC7A6
   Evidence: PMID 14770309, 14770310

1030. MAR05631
   glutamine [extracellular] + isoleucine [cytosol] + Na+ [extracellular] -> glutamine [cytosol] + isoleucine [extracellular] + Na+ [cytosol]
   Genes: SLC7A6 or SLC7A5
   Evidence: PMID 14770309, 14770310

1031. MAR05909
   glutamine [cytosol] + lysine [extracellular] -> glutamine [extracellular] + lysine [cytosol]
   Genes: SLC7A9 and SLC7A6 and SLC3A1
   Evidence: PMID 14770309, 14770310

1032. MAR05837
   glutamine [extracellular] + lysine [cytosol] + Na+ [extracellular] -> glutamine [cytosol] + lysine [extracellular] + Na+ [cytosol]
   Genes: SLC7A6
   Evidence: PMID 14770309, 14770310

1033. MAR05941
   glutamine [cytosol] + ornithine [extracellular] -> glutamine [extracellular] + ornithine [cytosol]
   Genes: SLC7A9 and SLC7A6 and SLC3A1
   Evidence: PMID 14770309, 14770310

1034. MAR05839
   glutamine [extracellular] + Na+ [extracellular] + ornithine [cytosol] -> glutamine [cytosol] + Na+ [cytosol] + ornithine [extracellular]
   Genes: SLC7A6
   Evidence: PMID 14770309, 14770310

1035. MAR05957
   glutamine [cytosol] + histidine [extracellular] -> glutamine [extracellular] + histidine [cytosol]
   Genes: SLC7A9 and SLC7A6 and SLC3A1
   Evidence: PMID 14770309, 14770310

1036. MAR05840
   glutamine [extracellular] + histidine [cytosol] + Na+ [extracellular] -> glutamine [cytosol] + histidine [extracellular] + Na+ [cytosol]
   Genes: SLC7A6
   Evidence: PMID 14770309, 14770310

1037. MAR05101
   glutamine [cytosol] + H+ [inner mitochondria] -> glutamine [mitochondria] + H+ [mitochondria]
   Evidence: PMID 11004451, 2015813 Closed in the default model.

1038. MAR05102
   glutamine [mitochondria] + H+ [inner mitochondria] -> glutamine [cytosol] + H+ [mitochondria] Closed in the default model.

1039. L-Glutamine Transport via Electroneutral Transporter (MAR01381)
   glutamine [cytosol] -> glutamine [mitochondria]

1040. MAR05958
   histidine [extracellular] + serine [cytosol] -> histidine [cytosol] + serine [extracellular]
   Genes: SLC7A9 and SLC7A6 and SLC3A1
   Evidence: PMID 14770309, 14770310

1041. MAR05845
   histidine [cytosol] + Na+ [extracellular] + serine [extracellular] -> histidine [extracellular] + Na+ [cytosol] + serine [cytosol]
   Genes: SLC7A6
   Evidence: PMID 14770309, 14770310

1042. MAR05959
   histidine [extracellular] + methionine [cytosol] -> histidine [cytosol] + methionine [extracellular]
   Genes: SLC7A9 and SLC7A6 and SLC3A1
   Evidence: PMID 14770309, 14770310

1043. MAR05850
   histidine [cytosol] + methionine [extracellular] + Na+ [extracellular] -> histidine [extracellular] + methionine [cytosol] + Na+ [cytosol]
   Genes: SLC7A6
   Evidence: PMID 14770309, 14770310

1044. MAR05960
   histidine [extracellular] + tryptophan [cytosol] -> histidine [cytosol] + tryptophan [extracellular]
   Genes: SLC7A9 and SLC7A6 and SLC3A1
   Evidence: PMID 14770309, 14770310

1045. MAR05855
   histidine [cytosol] + Na+ [extracellular] + tryptophan [extracellular] -> histidine [extracellular] + Na+ [cytosol] + tryptophan [cytosol]
   Genes: SLC7A6
   Evidence: PMID 14770309, 14770310

1046. MAR05961
   histidine [extracellular] + phenylalanine [cytosol] -> histidine [cytosol] + phenylalanine [extracellular]
   Genes: SLC7A9 and SLC7A6 and SLC3A1
   Evidence: PMID 14770309, 14770310

1047. MAR05860
   histidine [cytosol] + Na+ [extracellular] + phenylalanine [extracellular] -> histidine [extracellular] + Na+ [cytosol] + phenylalanine [cytosol]
   Genes: SLC7A6
   Evidence: PMID 14770309, 14770310

1048. MAR05962
   histidine [extracellular] + tyrosine [cytosol] -> histidine [cytosol] + tyrosine [extracellular]
   Genes: SLC7A9 and SLC7A6 and SLC3A1
   Evidence: PMID 14770309, 14770310

1049. MAR05865
   histidine [cytosol] + Na+ [extracellular] + tyrosine [extracellular] -> histidine [extracellular] + Na+ [cytosol] + tyrosine [cytosol]
   Genes: SLC7A6
   Evidence: PMID 14770309, 14770310

1050. MAR05964
   histidine [extracellular] + leucine [cytosol] -> histidine [cytosol] + leucine [extracellular]
   Genes: SLC7A9 and SLC7A6 and SLC3A1
   Evidence: PMID 14770309, 14770310

1051. MAR05875
   histidine [cytosol] + leucine [extracellular] + Na+ [extracellular] -> histidine [extracellular] + leucine [cytosol] + Na+ [cytosol]
   Genes: SLC7A6
   Evidence: PMID 14770309, 14770310

1052. MAR05965
   histidine [extracellular] + proline [cytosol] -> histidine [cytosol] + proline [extracellular]
   Genes: SLC7A9 and SLC7A6 and SLC3A1
   Evidence: PMID 14770309, 14770310

1053. MAR05880
   histidine [cytosol] + Na+ [extracellular] + proline [extracellular] -> histidine [extracellular] + Na+ [cytosol] + proline [cytosol]
   Genes: SLC7A6
   Evidence: PMID 14770309, 14770310

1054. MAR05967
   histidine [extracellular] + valine [cytosol] -> histidine [cytosol] + valine [extracellular]
   Genes: SLC7A9 and SLC7A6 and SLC3A1
   Evidence: PMID 14770309, 14770310

1055. MAR05890
   histidine [cytosol] + Na+ [extracellular] + valine [extracellular] -> histidine [extracellular] + Na+ [cytosol] + valine [cytosol]
   Genes: SLC7A6
   Evidence: PMID 14770309, 14770310

1056. MAR05968
   histidine [extracellular] + threonine [cytosol] -> histidine [cytosol] + threonine [extracellular]
   Genes: SLC7A9 and SLC7A6 and SLC3A1
   Evidence: PMID 14770309, 14770310

1057. MAR05895
   histidine [cytosol] + Na+ [extracellular] + threonine [extracellular] -> histidine [extracellular] + Na+ [cytosol] + threonine [cytosol]
   Genes: SLC7A6
   Evidence: PMID 14770309, 14770310

1058. MAR05969
   histidine [extracellular] + homoserine [cytosol] -> histidine [cytosol] + homoserine [extracellular]
   Genes: SLC7A9 and SLC7A6 and SLC3A1
   Evidence: PMID 14770309, 14770310

1059. MAR05900
   histidine [cytosol] + homoserine [extracellular] + Na+ [extracellular] -> histidine [extracellular] + homoserine [cytosol] + Na+ [cytosol]
   Genes: SLC7A6
   Evidence: PMID 14770309, 14770310

1060. MAR05970
   histidine [extracellular] + isoleucine [cytosol] -> histidine [cytosol] + isoleucine [extracellular]
   Genes: SLC7A9 and SLC7A6 and SLC3A1
   Evidence: PMID 14770309, 14770310

1061. MAR05905
   histidine [cytosol] + isoleucine [extracellular] + Na+ [extracellular] -> histidine [extracellular] + isoleucine [cytosol] + Na+ [cytosol]
   Genes: SLC7A6
   Evidence: PMID 14770309, 14770310

1062. MAR06384
   H+ [cytosol] + histidine [extracellular] + Na+ [extracellular] -> H+ [extracellular] + histidine [cytosol] + Na+ [cytosol]
   Genes: SLC38A5 or SLC38A2 or SLC6A14
   Evidence: PMID 12845534

1063. MAR06303
   H+ [cytosol] + histidine [cytosol] + lysine [mitochondria] -> H+ [mitochondria] + histidine [mitochondria] + lysine [cytosol]
   Genes: SLC25A2
   Evidence: PMID 14598172 Closed in the default model.

1064. MAR06304
   histidine [mitochondria] + lysine [cytosol] + H+ [inner mitochondria] -> H+ [mitochondria] + histidine [cytosol] + lysine [mitochondria]
   Genes: SLC25A2
   Evidence: PMID 14598172 Closed in the default model.

1065. MAR06313
   H+ [cytosol] + histidine [cytosol] + ornithine [mitochondria] -> H+ [mitochondria] + histidine [mitochondria] + ornithine [cytosol]
   Genes: SLC25A15 or SLC25A2
   Evidence: PMID 14598172 Closed in the default model.

1066. MAR06314
   histidine [mitochondria] + ornithine [cytosol] + H+ [inner mitochondria] -> H+ [mitochondria] + histidine [cytosol] + ornithine [mitochondria]
   Genes: SLC25A15 or SLC25A2
   Evidence: PMID 14598172 Closed in the default model.

1067. MAR06316
   citrulline [mitochondria] + histidine [cytosol] + H+ [inner mitochondria] -> citrulline [cytosol] + H+ [mitochondria] + histidine [mitochondria]
   Genes: SLC25A2
   Evidence: PMID 14598172 Closed in the default model.

1068. MAR06305
   citrulline [cytosol] + H+ [cytosol] + lysine [mitochondria] -> citrulline [mitochondria] + H+ [mitochondria] + lysine [cytosol]
   Genes: SLC25A2
   Evidence: PMID 14598172 Closed in the default model.

1069. MAR06306
   citrulline [mitochondria] + lysine [cytosol] + H+ [inner mitochondria] -> citrulline [cytosol] + H+ [mitochondria] + lysine [mitochondria]
   Genes: SLC25A2
   Evidence: PMID 14598172 Closed in the default model.

1070. MAR06315
   citrulline [cytosol] + histidine [mitochondria] + H+ [inner mitochondria] -> citrulline [mitochondria] + H+ [mitochondria] + histidine [cytosol]
   Genes: SLC25A2
   Evidence: PMID 14598172 Closed in the default model.

1071. MAR06317
   citrulline [mitochondria] + ornithine [cytosol] + H+ [inner mitochondria] -> citrulline [cytosol] + H+ [mitochondria] + ornithine [mitochondria]
   Genes: SLC25A15 or SLC25A2
   Evidence: PMID 14598172 Closed in the default model.

1072. MAR06318
   citrulline [cytosol] + H+ [cytosol] + ornithine [mitochondria] -> citrulline [mitochondria] + H+ [mitochondria] + ornithine [cytosol]
   Genes: SLC25A15 or SLC25A2
   Evidence: PMID 14598172 Closed in the default model.

1073. MAR06327
   citrulline [mitochondria] + H+ [inner mitochondria] -> citrulline [cytosol] + H+ [mitochondria]
   Genes: SLC25A15 or SLC25A2
   Evidence: PMID 14598172, 8132483 Closed in the default model.

1074. Amino Acid-Polyamine-Organocation (Apc) Tcdb:2.A.3.8.15 (MAR02226)
   citrulline [cytosol] + ornithine [extracellular] -> citrulline [extracellular] + ornithine [cytosol]
   Genes: SLC7A9
   Evidence: PMID 14770309, 14770310 Closed in the default model.

1075. MAR05579
   lysine [cytosol] + ornithine [extracellular] <-> lysine [extracellular] + ornithine [cytosol]
   Genes: SLC7A6 or SLC7A5
   Evidence: PMID 14770309, 14770310

1076. MAR05071
   lysine [extracellular] -> lysine [cytosol]
   Genes: SLC7A2 or SLC38A4 or SLC7A1 or SLC7A3
   Evidence: PMID 17466261, 7718542, 10049700, 10072483, 10391915, 10574970, 11004451, 11311135, 11389679, 11557028, 11564694, 11742812, 11827462, 12117417, 12824232, 14574404, 14770310, 7690540, 9751058, 9759917, 12883891, 16288981, 1904693, 4424190, 6432599, 9868191, 15465786, 16082501 Closed in the default model.

1077. MAR05842
   lysine [cytosol] + Na+ [extracellular] + serine [extracellular] -> lysine [extracellular] + Na+ [cytosol] + serine [cytosol]
   Genes: SLC7A6 or SLC3A1 or SLC7A7
   Evidence: PMID 14770309, 14770310 Closed in the default model.

1078. MAR05910
   lysine [extracellular] + serine [cytosol] -> lysine [cytosol] + serine [extracellular]
   Genes: SLC7A9 and SLC7A6 and SLC3A1
   Evidence: PMID 14770309, 14770310

1079. MAR05847
   lysine [cytosol] + methionine [extracellular] + Na+ [extracellular] -> lysine [extracellular] + methionine [cytosol] + Na+ [cytosol]
   Genes: SLC7A6
   Evidence: PMID 14770309, 14770310

1080. MAR05911
   lysine [extracellular] + methionine [cytosol] -> lysine [cytosol] + methionine [extracellular]
   Genes: SLC7A9 and SLC7A6 and SLC3A1
   Evidence: PMID 14770309, 14770310

1081. MAR05852
   lysine [cytosol] + Na+ [extracellular] + tryptophan [extracellular] -> lysine [extracellular] + Na+ [cytosol] + tryptophan [cytosol]
   Genes: SLC7A6
   Evidence: PMID 14770309, 14770310

1082. MAR05912
   lysine [extracellular] + tryptophan [cytosol] -> lysine [cytosol] + tryptophan [extracellular]
   Genes: SLC7A9 and SLC7A6 and SLC3A1
   Evidence: PMID 14770309, 14770310

1083. MAR05857
   lysine [cytosol] + Na+ [extracellular] + phenylalanine [extracellular] -> lysine [extracellular] + Na+ [cytosol] + phenylalanine [cytosol]
   Genes: SLC7A6
   Evidence: PMID 14770309, 14770310

1084. MAR05913
   lysine [extracellular] + phenylalanine [cytosol] -> lysine [cytosol] + phenylalanine [extracellular]
   Genes: SLC7A9 and SLC7A6 and SLC3A1
   Evidence: PMID 14770309, 14770310

1085. MAR05862
   lysine [cytosol] + Na+ [extracellular] + tyrosine [extracellular] -> lysine [extracellular] + Na+ [cytosol] + tyrosine [cytosol]
   Genes: SLC7A6
   Evidence: PMID 14770309, 14770310

1086. MAR05914
   lysine [extracellular] + tyrosine [cytosol] -> lysine [cytosol] + tyrosine [extracellular]
   Genes: SLC7A9 and SLC7A6 and SLC3A1
   Evidence: PMID 14770309, 14770310

1087. MAR05872
   leucine [extracellular] + lysine [cytosol] + Na+ [extracellular] -> leucine [cytosol] + lysine [extracellular] + Na+ [cytosol]
   Genes: SLC7A6
   Evidence: PMID 14770309, 14770310

1088. MAR05085
   leucine [cytosol] -> leucine [extracellular]
   Genes: (SLC7A8 and SLC3A2) or SLC7A2 or SLC7A5 or SLC36A1 or SLC7A1 or SLC43A1 or SLC7A7 or SLC7A3 or SLC43A2
   Evidence: PMID 12930836, 16288981, 911815, 10049700, 10574970, 11389679, 11557028, 11564694, 12824232, 14574404 Closed in the default model.

1089. MAR05315
   leucine [extracellular] + Na+ [extracellular] -> leucine [cytosol] + Na+ [cytosol]
   Genes: SLC7A2 or SLC6A15 or SLC38A1 or SLC38A2 or SLC38A4 or SLC7A1 or SLC7A3 or SLC3A2 or SLC6A19 or SLC6A14
   Evidence: PMID 12930836, 17322374 Closed in the default model.

1090. MAR05505
   leucine [cytosol] + serine [extracellular] <-> leucine [extracellular] + serine [cytosol]
   Genes: SLC7A5
   Evidence: PMID 14770309, 14770310

1091. MAR05516
   leucine [cytosol] + methionine [extracellular] <-> leucine [extracellular] + methionine [cytosol]
   Genes: SLC7A5 and SLC3A2
   Evidence: PMID 14770309, 14770310

1092. MAR05526
   leucine [cytosol] + tryptophan [extracellular] <-> leucine [extracellular] + tryptophan [cytosol]
   Genes: SLC7A5
   Evidence: PMID 14770309, 14770310

1093. MAR05535
   leucine [cytosol] + phenylalanine [extracellular] <-> leucine [extracellular] + phenylalanine [cytosol]
   Genes: SLC7A5 or ABCA1
   Evidence: PMID 14770309, 14770310

1094. MAR05543
   leucine [cytosol] + tyrosine [extracellular] <-> leucine [extracellular] + tyrosine [cytosol]
   Genes: SLC7A5
   Evidence: PMID 14770309, 14770310

1095. MAR05557
   leucine [cytosol] + proline [extracellular] <-> leucine [extracellular] + proline [cytosol]
   Genes: SLC7A5
   Evidence: PMID 14770309, 14770310

1096. MAR05559
   leucine [cytosol] + valine [extracellular] <-> leucine [extracellular] + valine [cytosol]
   Genes: SLC7A5
   Evidence: PMID 14770309, 14770310

1097. MAR05560
   leucine [cytosol] + threonine [extracellular] <-> leucine [extracellular] + threonine [cytosol]
   Genes: SLC7A5
   Evidence: PMID 14770309, 14770310

1098. MAR05561
   homoserine [cytosol] + leucine [extracellular] <-> homoserine [extracellular] + leucine [cytosol]
   Genes: SLC7A5
   Evidence: PMID 14770309, 14770310

1099. MAR05441
   homoserine [cytosol] <-> homoserine [extracellular]
   Genes: SLC43A1
   Evidence: PMID 12930836, 16288981, 911815, 10049700, 10574970, 11389679, 11557028, 11564694, 12824232, 14574404

1100. MAR05510
   homoserine [cytosol] + serine [extracellular] <-> homoserine [extracellular] + serine [cytosol]
   Genes: SLC7A5
   Evidence: PMID 14770309, 14770310

1101. MAR05521
   homoserine [cytosol] + methionine [extracellular] <-> homoserine [extracellular] + methionine [cytosol]
   Genes: SLC7A5
   Evidence: PMID 14770309, 14770310

1102. MAR05531
   homoserine [cytosol] + tryptophan [extracellular] <-> homoserine [extracellular] + tryptophan [cytosol]
   Genes: SLC7A5 or ABCA1
   Evidence: PMID 14770309, 14770310

1103. MAR05540
   homoserine [cytosol] + phenylalanine [extracellular] <-> homoserine [extracellular] + phenylalanine [cytosol]
   Genes: SLC7A5 or ABCA1
   Evidence: PMID 14770309, 14770310

1104. MAR05548
   homoserine [cytosol] + tyrosine [extracellular] <-> homoserine [extracellular] + tyrosine [cytosol]
   Genes: SLC7A5
   Evidence: PMID 14770309, 14770310

1105. MAR05566
   homoserine [cytosol] + proline [extracellular] <-> homoserine [extracellular] + proline [cytosol]
   Genes: SLC7A5
   Evidence: PMID 14770309, 14770310

1106. MAR05573
   homoserine [cytosol] + valine [extracellular] <-> homoserine [extracellular] + valine [cytosol]
   Genes: SLC7A5
   Evidence: PMID 14770309, 14770310

1107. MAR05575
   homoserine [cytosol] + threonine [extracellular] <-> homoserine [extracellular] + threonine [cytosol]
   Genes: SLC7A5
   Evidence: PMID 14770309, 14770310

1108. MAR05577
   homoserine [cytosol] + isoleucine [extracellular] <-> homoserine [extracellular] + isoleucine [cytosol]
   Genes: SLC7A5
   Evidence: PMID 14770309, 14770310

1109. MAR05800
   homoserine [extracellular] + Na+ [extracellular] + serine [cytosol] -> homoserine [cytosol] + Na+ [cytosol] + serine [extracellular]
   Genes: SLC7A6
   Evidence: PMID 14770309, 14770310

1110. MAR05645
   homoserine [cytosol] + Na+ [extracellular] + serine [extracellular] -> homoserine [extracellular] + Na+ [cytosol] + serine [cytosol]
   Genes: SLC7A6 or SLC7A5
   Evidence: PMID 14770309, 14770310

1111. MAR05801
   homoserine [extracellular] + methionine [cytosol] + Na+ [extracellular] -> homoserine [cytosol] + methionine [extracellular] + Na+ [cytosol]
   Genes: SLC7A6
   Evidence: PMID 14770309, 14770310

1112. MAR05660
   homoserine [cytosol] + methionine [extracellular] + Na+ [extracellular] -> homoserine [extracellular] + methionine [cytosol] + Na+ [cytosol]
   Genes: SLC7A6 or SLC7A5
   Evidence: PMID 14770309, 14770310

1113. MAR05802
   homoserine [extracellular] + Na+ [extracellular] + tryptophan [cytosol] -> homoserine [cytosol] + Na+ [cytosol] + tryptophan [extracellular]
   Genes: SLC7A6
   Evidence: PMID 14770309, 14770310

1114. MAR05675
   homoserine [cytosol] + Na+ [extracellular] + tryptophan [extracellular] -> homoserine [extracellular] + Na+ [cytosol] + tryptophan [cytosol]
   Genes: SLC7A6 or SLC7A5
   Evidence: PMID 14770309, 14770310

1115. MAR05803
   homoserine [extracellular] + Na+ [extracellular] + phenylalanine [cytosol] -> homoserine [cytosol] + Na+ [cytosol] + phenylalanine [extracellular]
   Genes: SLC7A6
   Evidence: PMID 14770309, 14770310

1116. MAR05690
   homoserine [cytosol] + Na+ [extracellular] + phenylalanine [extracellular] -> homoserine [extracellular] + Na+ [cytosol] + phenylalanine [cytosol]
   Genes: SLC7A6
   Evidence: PMID 14770309, 14770310

1117. MAR05804
   homoserine [extracellular] + Na+ [extracellular] + tyrosine [cytosol] -> homoserine [cytosol] + Na+ [cytosol] + tyrosine [extracellular]
   Genes: SLC7A6
   Evidence: PMID 14770309, 14770310

1118. MAR05705
   homoserine [cytosol] + Na+ [extracellular] + tyrosine [extracellular] -> homoserine [extracellular] + Na+ [cytosol] + tyrosine [cytosol]
   Genes: SLC7A6
   Evidence: PMID 14770309, 14770310

1119. MAR05806
   homoserine [extracellular] + leucine [cytosol] + Na+ [extracellular] -> homoserine [cytosol] + leucine [extracellular] + Na+ [cytosol]
   Genes: SLC7A6
   Evidence: PMID 14770309, 14770310

1120. MAR05735
   homoserine [cytosol] + leucine [extracellular] + Na+ [extracellular] -> homoserine [extracellular] + leucine [cytosol] + Na+ [cytosol]
   Genes: SLC7A6
   Evidence: PMID 14770309, 14770310

1121. MAR05807
   homoserine [extracellular] + Na+ [extracellular] + proline [cytosol] -> homoserine [cytosol] + Na+ [cytosol] + proline [extracellular]
   Genes: SLC7A6
   Evidence: PMID 14770309, 14770310

1122. MAR05750
   homoserine [cytosol] + Na+ [extracellular] + proline [extracellular] -> homoserine [extracellular] + Na+ [cytosol] + proline [cytosol]
   Genes: SLC7A6
   Evidence: PMID 14770309, 14770310

1123. MAR05809
   homoserine [extracellular] + Na+ [extracellular] + valine [cytosol] -> homoserine [cytosol] + Na+ [cytosol] + valine [extracellular]
   Genes: SLC7A6
   Evidence: PMID 14770309, 14770310

1124. MAR05780
   homoserine [cytosol] + Na+ [extracellular] + valine [extracellular] -> homoserine [extracellular] + Na+ [cytosol] + valine [cytosol]
   Genes: SLC7A6
   Evidence: PMID 14770309, 14770310

1125. MAR05810
   homoserine [extracellular] + Na+ [extracellular] + threonine [cytosol] -> homoserine [cytosol] + Na+ [cytosol] + threonine [extracellular]
   Genes: SLC7A6
   Evidence: PMID 14770309, 14770310

1126. MAR05795
   homoserine [cytosol] + Na+ [extracellular] + threonine [extracellular] -> homoserine [extracellular] + Na+ [cytosol] + threonine [cytosol]
   Genes: SLC7A6
   Evidence: PMID 14770309, 14770310

1127. MAR05811
   homoserine [extracellular] + isoleucine [cytosol] + Na+ [extracellular] -> homoserine [cytosol] + isoleucine [extracellular] + Na+ [cytosol]
   Genes: SLC7A6
   Evidence: PMID 14770309, 14770310

1128. MAR05826
   homoserine [cytosol] + isoleucine [extracellular] + Na+ [extracellular] -> homoserine [extracellular] + isoleucine [cytosol] + Na+ [cytosol]
   Genes: SLC7A6
   Evidence: PMID 14770309, 14770310

1129. MAR05897
   homoserine [extracellular] + lysine [cytosol] + Na+ [extracellular] -> homoserine [cytosol] + lysine [extracellular] + Na+ [cytosol]
   Genes: SLC7A6
   Evidence: PMID 14770309, 14770310

1130. MAR05921
   homoserine [cytosol] + lysine [extracellular] -> homoserine [extracellular] + lysine [cytosol]
   Genes: SLC7A9 and SLC7A6 and SLC3A1
   Evidence: PMID 14770309, 14770310

1131. MAR05899
   homoserine [extracellular] + Na+ [extracellular] + ornithine [cytosol] -> homoserine [cytosol] + Na+ [cytosol] + ornithine [extracellular]
   Genes: SLC7A6
   Evidence: PMID 14770309, 14770310

1132. MAR05953
   homoserine [cytosol] + ornithine [extracellular] -> homoserine [extracellular] + ornithine [cytosol]
   Genes: SLC7A9 and SLC7A6 and SLC3A1
   Evidence: PMID 14770309, 14770310

1133. MAR06379
   homoserine [extracellular] + Na+ [extracellular] -> homoserine [cytosol] + Na+ [cytosol]
   Genes: SLC7A2 or SLC7A1 or SLC7A3
   Evidence: PMID 12845534, 10823827, 11452978, 15632147 Closed in the default model.

1134. MAR06383
   H+ [cytosol] + homoserine [extracellular] + Na+ [extracellular] -> H+ [extracellular] + homoserine [cytosol] + Na+ [cytosol]
   Genes: SLC7A2 or SLC7A1 or SLC7A3
   Evidence: PMID 12845534 Closed in the default model.

1135. MAR05844
   Na+ [extracellular] + ornithine [cytosol] + serine [extracellular] -> Na+ [cytosol] + ornithine [extracellular] + serine [cytosol]
   Genes: SLC7A6
   Evidence: PMID 14770309, 14770310

1136. MAR05094
   ornithine [extracellular] -> ornithine [cytosol]
   Genes: SLC7A2 or SLC38A4 or SLC7A1 or SLC7A3
   Evidence: PMID 14770310, 11004451, 15465786, 16082501, 17466261, 7718542, 10049700, 10072483, 10391915, 10574970, 11311135, 11389679, 11557028, 11564694, 11742812, 11827462, 12117417, 12824232, 14574404, 7690540, 9751058, 9759917, 12883891, 16288981, 1904693, 4424190, 6432599, 9868191 Closed in the default model.

1137. MAR05849
   methionine [extracellular] + Na+ [extracellular] + ornithine [cytosol] -> methionine [cytosol] + Na+ [cytosol] + ornithine [extracellular]
   Genes: SLC7A6
   Evidence: PMID 14770309, 14770310

1138. MAR05500
   methionine [cytosol] + serine [extracellular] <-> methionine [extracellular] + serine [cytosol]
   Genes: SLC7A5
   Evidence: PMID 14770309, 14770310

1139. MAR05512
   methionine [cytosol] + tryptophan [extracellular] <-> methionine [extracellular] + tryptophan [cytosol]
   Genes: SLC7A5
   Evidence: PMID 14770309, 14770310

1140. MAR05513
   methionine [cytosol] + phenylalanine [extracellular] <-> methionine [extracellular] + phenylalanine [cytosol]
   Genes: SLC7A5
   Evidence: PMID 14770309, 14770310

1141. MAR05514
   methionine [cytosol] + tyrosine [extracellular] <-> methionine [extracellular] + tyrosine [cytosol]
   Genes: SLC7A5
   Evidence: PMID 14770309, 14770310

1142. MAR05517
   methionine [cytosol] + proline [extracellular] <-> methionine [extracellular] + proline [cytosol]
   Genes: SLC7A5
   Evidence: PMID 14770309, 14770310

1143. MAR05519
   methionine [cytosol] + valine [extracellular] <-> methionine [extracellular] + valine [cytosol]
   Genes: SLC7A5
   Evidence: PMID 14770309, 14770310

1144. MAR05520
   methionine [cytosol] + threonine [extracellular] <-> methionine [extracellular] + threonine [cytosol]
   Genes: SLC7A5
   Evidence: PMID 14770309, 14770310